Reactions with no subsystem in Nitrosomonas eutropha (part 1 of 2)
Subsystem of 916.0 (lanl/friendlyNets), a genome-scale metabolic model of Nitrosomonas eutropha. It holds 258 reactions and 191 genes.

- fa6 + ATP + CoA → AMP + fa6coa + PPi in the cytosol. FACOAL160(ISO) (EC 6.2.1.3), encoded by SFU45831.1 or SFU82750.1 or SFU42210.1.
- Myristoyl-ACP + CoA ⇌ Myristoyl-CoA + ACP in the cytosol. [Acyl-carrier-protein] acetyltransferase, encoded by SFU64905.1.
- Octodecanoyl-ACP + CoA + H+ ⇌ strcoa + ACP in the cytosol. stearyl-ACP:[acyl-carrier-protein] transferase (EC 2.3.1.3), encoded by SFU64905.1.
- hexadecenoate + ATP + ACP → Hexadecenoyl-ACP + PPi + AMP + 2 H+ in the cytosol. acyl-[acyl-carrier-protein] synthetase  (n-C16:1) (EC 6.2.1.20), encoded by SFU61653.1 or SFU61653.1 or SFU75172.1 or SFU64715.1 or SFU64869.1.
- Palmitate + ATP + ACP → Palmitoyl-ACP + PPi + AMP + 2 H+ in the cytosol. palmitate-[acyl-carrier-protein] ligase (EC 6.2.1.20), encoded by SFU61653.1 or SFU61653.1.
- 2 H+ + Glycerol-3-phosphate + Palmitoyl-ACP → 1-hexadecanoyl-sn-glycerol 3-phosphate + ACP in the cytosol. glycerol-3-phosphate acyltransferase (C16:0) (EC 2.3.1.15), encoded by SFU75172.1 or SFU64715.1 or SFU64869.1.
- octanoate + ATP + ACP → Octanoyl-ACP + PPi + AMP + H+ in the cytosol. acyl-[acyl-carrier-protein] synthetase  (n-C8:0) (EC 6.2.1.20, 6.2.1.47), encoded by SFU61653.1 or SFU61653.1.
- ddca + ATP + ACP → PPi + AMP + H+ + Dodecanoyl-ACP in the cytosol. laurate-[acyl-carrier-protein] ligase (EC 6.2.1.20), encoded by SFU61653.1 or SFU75172.1 or SFU64715.1 or SFU64869.1 or SFU61653.1.
- Glycerol-3-phosphate + Dodecanoyl-ACP → 1-dodecanoyl-sn-glycerol 3-phosphate + ACP in the cytosol. glycerol-3-phosphate acyltransferase (C12:0) (EC 2.3.1.15), encoded by SFU75172.1 or SFU64715.1 or SFU64869.1.
- ATP + ACP + tetradecenoate → PPi + AMP + 2 H+ + Tetradecenoyl-ACP in the cytosol. acyl-[acyl-carrier-protein] synthetase  (n-C14:1) (EC 6.2.1.20), encoded by SFU75172.1 or SFU64715.1 or SFU64869.1.
- Tetradecenoyl-ACP + 2 H+ + Glycerol-3-phosphate → 1-tetradec-7-enoyl-sn-glycerol 3-phosphate + ACP in the cytosol. glycerol-3-phosphate acyltransferase (C14:1) (EC 2.3.1.15), encoded by SFU75172.1 or SFU64715.1 or SFU64869.1.
- 0.00280616 Mn2+ + 0.00280616 Pyridoxal phosphate + 0.0250106 core oligosaccharide lipid A + 0.00280616 Ca2+ + 0.0311453 Stearoylcardiolipin (B. subtilis) + 0.00280616 Cl- + 0.00280616 Calomide + 0.00280616 Tetrahydrofolate + 0.00280616 Ubiquinone-8 + 0.00280616 Heme + 0.00280616 Fe2+ + 0.0250106 Peptidoglycan polymer (n subunits) + 0.00280616 Menaquinone 8 + 0.00280616 Riboflavin + 0.00280616 NAD + 0.00280616 Siroheme + 40.1102 ATP + 0.219088 L-Glutamate + 0.0908319 UTP + 0.00280616 FMN + 0.00280616 Spermidine + 0.00280616 CoA + 0.0311453 phosphatidylethanolamine dioctadecanoyl + 0.0311453 Phosphatidylglycerol dioctadecanoyl + 0.00280616 Sulfate + 0.427934 L-Alanine + DNA replication + 0.00280616 Zn2+ + 0.211073 L-Threonine + 0.00280616 10-Formyltetrahydrofolate + 0.00280616 BIOT + 0.00280616 ACP + 0.246697 L-Arginine + 0.00280616 S-Adenosyl-L-methionine + 0.0157642 TTP + Protein biosynthesis + 0.135407 GTP + 0.375389 L-Leucine + 0.00280616 GSH + 0.00280616 Co2+ + 0.00280616 Cu2+ + 0.200831 L-Aspartate + 0.184355 L-Proline + 0.0841036 CTP + 0.00280616 2-Demethylmenaquinone 8 + 0.241799 L-Isoleucine + 0.219088 L-Glutamine + 0.00280616 NADP + 0.00280616 5-Methyltetrahydrofolate + 0.50987 Glycine + 0.154519 L-Phenylalanine + RNA transcription + 0.00280616 Putrescine + 0.0162769 dCTP + 0.200831 L-Asparagine + 0.127801 L-Methionine + 0.00280616 UDP-N-acetylglucosamine + 0.0157642 dATP + 0.352233 L-Valine + 0.0250106 Bactoprenyl diphosphate + 0.120677 L-Tyrosine + 0.0472019 L-Tryptophan + 0.0162769 dGTP + 0.00280616 fe3 + 0.0761465 L-Cysteine + 0.00280616 TPP + 0.0792636 L-Histidine + 35.5403 H2O + 0.00280616 FAD + 0.179456 L-Serine + 0.00280616 K+ + 0.285438 L-Lysine + 0.00280616 Mg → Biomass + 0.00280616 Dimethylbenzimidazole + 0.00280616 apo-ACP + 40 ADP + 40 H+ + 0.4846 PPi + 39.9972 Phosphate + 0.0250106 Peptidoglycan polymer (n-1 subunits) + 0.00280616 Cobinamide in the cytosol. biomass, no gene assigned.
- Peptidoglycan polymer (n-1 subunits) + Undecaprenyl-diphospho-N-acetylmuramoyl--N-acetylglucosamine-L-ala-D-glu-meso-2-6-diaminopimeloyl-D-ala-D-ala ⇌ Bactoprenyl diphosphate + Peptidoglycan polymer (n subunits) in the cytosol. Peptidoglycan subunit synthesis, encoded by SFU48666.1.
- → DNA replication in the cytosol. DNA replication, encoded by (SFU73329.1 and SFU61746.1 and SFU55619.1 and SFU71138.1 and SFU73292.1 and SFU35995.1 and SFU42372.1 and SFU27760.1 and SFU71124.1 and SFU73311.1 and SFU57796.1 and SFU75218.1 and SFU79204.1) or SFU79341.1 or SFU67210.1 or SFU56916.1.
- octadecenoate + 2-Acyl-sn-glycero-3-phosphoglycerol octadec-11-enoyl + ATP → Phosphatidylglycerol dioctadec-11-enoyl + PPi + AMP + H+ in the cytosol. 2-acyl-glycerophospho-glycerol acyltransferase (n-C18:1) (EC 2.3.1.40), encoded by SFU61653.1 or SFU61653.1.
- gly-asp-L + H2O ⇌ L-Aspartate + Glycine in the cytosol. aminopeptidase (EC 3.4.13.18), encoded by SFU79326.1 or SFU63678.1 or SFU54791.1.
- Gly-Phe + H2O ⇌ L-Phenylalanine + Glycine in the cytosol. Gly-Phe aminopeptidase (EC 3.4.11.2), encoded by SFU79326.1 or SFU63678.1 or SFU54791.1.
- L-alanylglycine + H2O ⇌ L-Alanine + Glycine in the cytosol. aminopeptidase (EC 3.4.13.18), encoded by SFU79326.1 or SFU63678.1 or SFU54791.1.
- Gly-Tyr + H2O ⇌ Glycine + L-Tyrosine in the cytosol. Gly-Try aminopeptidase (EC 3.4.11.2), encoded by SFU79326.1 or SFU63678.1 or SFU54791.1.
- Gly-Gln + H2O ⇌ Glycine + L-Glutamine in the cytosol. aminopeptidase (EC 3.4.13.18), encoded by SFU79326.1 or SFU63678.1 or SFU54791.1.
- Gly-Cys + H2O ⇌ Glycine + L-Cysteine in the cytosol. Gly-Cys aminopeptidase (EC 3.4.11.2), encoded by SFU79326.1 or SFU63678.1 or SFU54791.1.
- gly-glu-L + H2O ⇌ L-Glutamate + Glycine in the cytosol. methionyl aminopeptidase, encoded by SFU79326.1 or SFU63678.1 or SFU54791.1.
- 10-Formyltetrahydrofolate + ATP + L-Glutamate → 10-Formyl-THF-L-glutamate + ADP + Phosphate + H+ in the cytosol. 10-Formyltetrahydrofolate:L-glutamate ligase (ADP-forming) (EC 6.3.2.12, 6.3.2.17), encoded by SFU30295.1 and SFU30295.1.
- ala-L-glu-L + H2O ⇌ L-Glutamate + L-Alanine in the cytosol. methionyl aminopeptidase, encoded by SFU79326.1 or SFU63678.1 or SFU54791.1.
- ala-L-Thr-L + H2O ⇌ L-Threonine + L-Alanine in the cytosol. methionyl aminopeptidase, encoded by SFU79326.1 or SFU63678.1 or SFU54791.1.
- Ala-Gln + H2O ⇌ L-Alanine + L-Glutamine in the cytosol. aminopeptidase (EC 3.4.13.18), encoded by SFU79326.1 or SFU63678.1 or SFU54791.1.
- ala-L-asp-L + H2O ⇌ L-Alanine + L-Aspartate in the cytosol. aminopeptidase (EC 3.4.13.18), encoded by SFU79326.1 or SFU63678.1 or SFU54791.1.
- Ala-His + H2O ⇌ L-Alanine + L-Histidine in the cytosol. aminopeptidase (EC 3.4.13.18), encoded by SFU79326.1 or SFU63678.1 or SFU54791.1.
- met-L-ala-L + H2O + H+ ⇌ L-Alanine + L-Methionine in the cytosol. methionyl aminopeptidase, encoded by SFU79326.1 or SFU63678.1 or SFU54791.1.
- ATP + L-Alanine + UDP-MurNAc → H2O + ADP + Phosphate + UDP-N-acetylmuramoyl-L-alanine in the cytosol. UDP-N-acetylmuramate-alanine ligase, no gene assigned.
- Gly-Met + H2O ⇌ Glycine + L-Methionine in the cytosol. aminopeptidase (EC 3.4.13.18), encoded by SFU79326.1 or SFU63678.1 or SFU54791.1.
- Gly-Leu + H2O ⇌ Glycine + L-Leucine in the cytosol. Gly-Leu aminopeptidase (EC 3.4.11.2), encoded by SFU79326.1 or SFU63678.1 or SFU54791.1.
- gly-asn-L + H2O ⇌ Glycine + L-Asparagine in the cytosol. methionyl aminopeptidase, encoded by SFU79326.1 or SFU63678.1 or SFU54791.1.
- GTP + Sulfate + H2O + ATP → GDP + APS + Phosphate + PPi + H+ in the cytosol. Sulfate adenyltransferase, encoded by SFU40313.1 and SFU40327.1.
- APS + trdrd → AMP + H+ + Sulfite + trdox in the cytosol. AMP,sulfite:thioredoxin-disulfide oxidoreductase(adenosine-5'-phosphosulfate-forming) (EC 1.8.4.10), encoded by SFU40342.1.
- 3-phosphoadenylylsulfate + glutaredoxin (reduced) ⇌ Adenosine 3-5-bisphosphate + H+ + Sulfite + glutaredoxin (oxidized) in the cytosol. phosphoadenylyl-sulfate reductase (glutaredoxin) (EC 1.8.4.8), encoded by SFU80268.1.
- H2O + Adenosine 3-5-bisphosphate → Phosphate + AMP in the cytosol. Adenosine 3',5'-bisphosphate 3'-phosphohydrolase (EC 3.1.3.7), no gene assigned.
- glutaredoxin (reduced) + UDP ⇌ glutaredoxin (oxidized) + H2O + dUDP in the cytosol. ribonucleoside-diphosphate reductase (UDP) (glutaredoxin), encoded by SFU80268.1.
- GDP + glutaredoxin (reduced) ⇌ H2O + dGDP + glutaredoxin (oxidized) in the cytosol. ribonucleoside-diphosphate reductase (GDP) (glutaredoxin), encoded by SFU80268.1.
- Peptide-L-methionine + H2O + trdox ⇌ Peptide-L-methionine (R)-S-oxide + trdrd in the cytosol. peptide-methionine:thioredoxin-disulfide S-oxidoreductase (EC 1.8.4.12), encoded by SFU63757.1.
- H2O2 + trdrd → 2 H2O + trdox in the cytosol. hydrogen peroxide reductase (thioredoxin) (EC 1.11.1.-), encoded by SFU49509.1.
- FADH2 + Ubiquinone-8 → FAD + Ubiquinol-8 + H+ in the cytosol. succinate dehyrdogenase, encoded by SFU61332.1 or SFU61312.1.
- 1-tetradecanoyl-sn-glycerol 3-phosphate + H+ + Myristoyl-ACP → 1,2-ditetradecanoyl-sn-glycerol 3-phosphate + ACP in the cytosol. 1-tetradecanoyl-sn-glycerol 3-phosphate O-acyltransferase (n-C14:0) (EC 2.3.1.51), encoded by SFU28334.1.
- CTP + 1,2-ditetradecanoyl-sn-glycerol 3-phosphate → PPi + H+ + CDP-1,2-ditetradecanoylglycerol in the cytosol. CDP-diacylglycerol synthetase (n-C14:0) (EC 2.7.7.41), encoded by SFU70925.1.
- CDP-1,2-ditetradecanoylglycerol + L-Serine → phosphatidylserine ditetradecanoyl + CMP + 2 H+ in the cytosol. Phosphatidylserine syntase (n-C14:0) (EC 2.7.8.8), encoded by SFU41130.1.
- 2 H+ + phosphatidylserine ditetradecanoyl → phosphatidylethanolamine ditetradecanoyl + CO2 in the cytosol. Phosphatidylserine decarboxylase (n-C14:0) (EC 4.1.1.65), encoded by SFU41144.1.
- Glycerol-3-phosphate + CDP-1,2-ditetradecanoylglycerol ⇌ CMP + Phosphatidylglycerophosphate ditetradecanoyl in the cytosol. Phosphatidylglycerol synthase (n-C14:0) (EC 2.7.8.5), encoded by SFU74675.1.
- Phosphatidylglycerophosphate ditetradecanoyl + H2O → Phosphatidylglycerol ditetradecanoyl + Phosphate + H+ in the cytosol. phosphatidylglycerol phosphate phosphatase (n-C14:0) (EC 3.1.3.27), encoded by SFU73641.1.
- 1,2-diisohexadecanoyl-sn-glycerol 3-phosphate + CTP → PPi + H+ + CDP-1,2-diisohexadecanoylglycerol in the cytosol. isohexadecanoyl-phosphatidate cytidylyltransferase (EC 2.7.7.41), encoded by SFU70925.1.
- CDP-1,2-diisohexadecanoylglycerol + L-Serine → Diisohexadecanoylphosphatidylserine + CMP + 2 H+ in the cytosol. isohexadecanoyl-CDPdiacylglycerol-serine O-phosphatidyltransferase (EC 2.7.8.8), encoded by SFU41130.1.
- 2 H+ + Diisohexadecanoylphosphatidylserine → Diisohexadecanoylphosphatidylethanolamine + CO2 in the cytosol. isohexadecanoyl-phosphatidylserine decarboxylase (EC 4.1.1.65), encoded by SFU41144.1.
- Glycerol-3-phosphate + CDP-1,2-diisohexadecanoylglycerol ⇌ CMP + Diisohexadecanoylphosphatidylglycerophosphate in the cytosol. isohexadecanoyl-CDPdiacylglycerol:sn-glycerol-3-phosphate 3-phosphatidyltransferase (EC 2.7.8.5), encoded by SFU74675.1.
- Diisohexadecanoylphosphatidylglycerophosphate + H2O → Diisohexadecanoylphosphatidylglycerol + Phosphate + H+ in the cytosol. isohexadecanoyl-Phosphatidylglycerophosphate phosphohydrolase (EC 3.1.3.27), encoded by SFU73641.1.
- tetradecenoate + 2-Acyl-sn-glycero-3-phosphoethanolamine tetradec-7-enoyl + ATP → phosphatidylethanolamine ditetradec-7-enoyl + PPi + AMP + H+ in the cytosol. 2-acyl-glycerophospho-ethanolamine acyltransferase (n-C14:1) (EC 2.3.1.40), encoded by SFU61653.1 or SFU61653.1.
- Bis(5'-adenosyl) pentaphosphate + H2O ⇌ ATP + ADP in the cytosol. P1,P5-bis(5'-adenosyl)pentaphosphate nucleotidohydrolase (ATP-forming) (EC 3.6.1.61), encoded by SFU29595.1.
- S-Adenosyl-L-methionine + Tetrahydropteroyltri-L-glutamate → S-Adenosyl-homocysteine + 5-Methyltetrahydropteroyltri-L-glutamate + H+ in the cytosol. Methyltransferase (EC 2.1.1.-), encoded by SFU27621.1.
- 1,2-ditetradec-7-enoyl-sn-glycerol 3-phosphate + CTP → CDP-1,2-ditetradec-7-enoylglycerol + PPi + H+ in the cytosol. CDP-diacylglycerol synthetase (n-C14:1) (EC 2.7.7.41), encoded by SFU70925.1.
- Glycerol-3-phosphate + CDP-1,2-ditetradec-7-enoylglycerol ⇌ CMP + Phosphatidylglycerophosphate ditetradec-7-enoyl in the cytosol. Phosphatidylglycerol synthase (n-C14:1) (EC 2.7.8.5), encoded by SFU74675.1.
- Phosphatidylglycerophosphate ditetradec-7-enoyl + H2O → Phosphatidylglycerol ditetradec-7-enoyl + Phosphate + H+ in the cytosol. phosphatidylglycerol phosphate phosphatase (n-C14:1) (EC 3.1.3.27), encoded by SFU73641.1.
- L-Serine + CDP-1,2-ditetradec-7-enoylglycerol → CMP + 2 H+ + phosphatidylserine ditetradec-7-enoyl in the cytosol. Phosphatidylserine syntase (n-C14:1) (EC 2.7.8.8), encoded by SFU41130.1.
- phosphatidylserine ditetradec-7-enoyl + 2 H+ → CO2 + phosphatidylethanolamine ditetradec-7-enoyl in the cytosol. Phosphatidylserine decarboxylase (n-C14:1) (EC 4.1.1.65), encoded by SFU41144.1.
- 6-methyl-trans-oct-2-enoyl-ACP + NADH + H+ → 6-methyl-octanoyl-ACP + NAD in the cytosol. 6-methyl-trans-oct-2-enoyl-ACP:NAD+ oxidoreductase (A-specific) (EC 1.3.1.0), encoded by SFU80414.1.
- 5-methyl-3-hydroxy-hexanoyl-ACP ⇌ 5-methyl-trans-hex-2-enoyl-ACP + H2O in the cytosol. 5-methyl-3-hydroxy-hexanoyl-ACP hydro-lyase (EC 4.2.1.0), encoded by SFU70847.1.
- NADH + H+ + 5-methyl-trans-hex-2-enoyl-ACP → 5-methyl-hexanoyl-ACP + NAD in the cytosol. 5-methyl-trans-hex-2-enoyl-ACP:NAD+ oxidoreductase (A-specific) (EC 1.3.1.0), encoded by SFU80414.1.
- Glycerophosphoglycerol + H2O → Glycerol + H+ + Glycerol-3-phosphate in the cytosol. Glycerophosphodiester phosphodiesterase (Glycerophosphoglycerol) (EC 3.1.4.46), encoded by SFU52441.1.
- Glycerol-3-phosphate + CDP-1,2-diisopentadecanoylglycerol ⇌ Diisopentadecanoylphosphatidylglycerophosphate + CMP in the cytosol. isopentadecanoyl-CDPdiacylglycerol:sn-glycerol-3-phosphate 3-phosphatidyltransferase (EC 2.7.8.5), encoded by SFU74675.1.
- H2O + Diisopentadecanoylphosphatidylglycerophosphate → Diisopentadecanoylphosphatidylglycerol + Phosphate + H+ in the cytosol. isopentadecanoyl-Phosphatidylglycerophosphate phosphohydrolase (EC 3.1.3.27), encoded by SFU73641.1.
- Glycerol-3-phosphate + CDP-1,2-dianteisopentadecanoylglycerol ⇌ Dianteisopentadecanoylphosphatidylglycerophosphate + CMP in the cytosol. anteisopentadecanoyl-CDPdiacylglycerol:sn-glycerol-3-phosphate 3-phosphatidyltransferase (EC 2.7.8.5), encoded by SFU74675.1.
- H2O + Dianteisopentadecanoylphosphatidylglycerophosphate → Dianteisopentadecanoylphosphatidylglycerol + Phosphate + H+ in the cytosol. anteisopentadecanoyl-Phosphatidylglycerophosphate phosphohydrolase (EC 3.1.3.27), encoded by SFU73641.1.
- CDP-1,2-dihexadecanoylglycerol + Glycerol-3-phosphate ⇌ Phosphatidylglycerophosphate dihexadecanoyl + CMP in the cytosol. Phosphatidylglycerol synthase (n-C16:0) (EC 2.7.8.5), encoded by SFU74675.1.
- H2O + Phosphatidylglycerophosphate dihexadecanoyl → Phosphate + H+ + Phosphatidylglycerol dihexadecanoyl in the cytosol. phosphatidylglycerol phosphate phosphatase (n-C16:0) (EC 3.1.3.27), encoded by SFU73641.1.
- Phosphatidylglycerol dihexadecanoyl + applipoprotein ⇌ 2-Acyl-sn-glycero-3-phosphoglycerol hexadecanoyl + H+ + Lipoprotein in the cytosol. apolipoprotein N-acyltransferase (phosphatidylglycerol, periplasm), encoded by SFU28382.1.
- applipoprotein + phosphatidylethanolamine dihexadecanoyl ⇌ Lipoprotein + 2-Acyl-sn-glycero-3-phosphoethanolamine (n-C16:0) + H+ in the cytosol. apolipoprotein N-acyltransferase (phosphatidylethanolamine, periplasm), encoded by SFU28382.1.
- ATP + Palmitate + 2-Acyl-sn-glycero-3-phosphoethanolamine (n-C16:0) → PPi + AMP + H+ + phosphatidylethanolamine dihexadecanoyl in the cytosol. 2-acyl-glycerophospho-ethanolamine acyltransferase (n-C16:0) (EC 2.3.1.40), encoded by SFU61653.1 or SFU61653.1.
- ATP + Palmitate + 2-Acyl-sn-glycero-3-phosphoglycerol hexadecanoyl → PPi + AMP + H+ + Phosphatidylglycerol dihexadecanoyl in the cytosol. 2-acyl-glycerophospho-glycerol acyltransferase (n-C16:0) (EC 2.3.1.40), encoded by SFU61653.1 or SFU61653.1.
- CDP-1,2-dioctadec-11-enoylglycerol + Glycerol-3-phosphate ⇌ Phosphatidylglycerophosphate dioctadec-11-enoyl + CMP in the cytosol. Phosphatidylglycerol synthase (n-C18:1) (EC 2.7.8.5), encoded by SFU74675.1.
- H2O + Phosphatidylglycerophosphate dioctadec-11-enoyl → Phosphate + H+ + Phosphatidylglycerol dioctadec-11-enoyl in the cytosol. phosphatidylglycerol phosphate phosphatase (n-C18:1) (EC 3.1.3.27), encoded by SFU73641.1.
- Glycerol-3-phosphate + Menaquinone 8 → Glycerone-phosphate + Menaquinol 8 in the cytosol. glycerol-3-phosphate dehydrogenase (menaquinone-8) (EC 1.1.99.5), encoded by SFU52496.1.
- Fumarate + Menaquinol 8 ⇌ Succinate + Menaquinone 8 in the cytosol. fumarate reductase (EC 1.3.99.1), encoded by SFU61332.1 and SFU61312.1.
- Fumarate + 2-Demethylmenaquinol 8 ⇌ Succinate + 2-Demethylmenaquinone 8 in the cytosol. fumarate reductase (EC 1.3.99.1), encoded by SFU61332.1 and SFU61312.1.
- 2-Demethylmenaquinone 8 + NADH + H+ → 2-Demethylmenaquinol 8 + NAD in the cytosol. quinone reductase (EC 1.6.5.2, 1.6.5.3), encoded by SFU80166.1.
- Glycolate + 2-Demethylmenaquinone 8 → Glyoxalate + 2-Demethylmenaquinol 8 in the cytosol. Glycolate oxidase, encoded by SFU28592.1 and SFU28637.1 and SFU28652.1.
- H2O + NAD + Glyoxalate ⇌ Oxalate + NADH + 2 H+ in the cytosol. aldehyde dehydrogenase (glyoxylate, NAD), encoded by SFU32910.1.
- Glycolate + Ubiquinone-8 ⇌ Glyoxalate + Ubiquinol-8 in the cytosol. Glycolate oxidase, encoded by SFU28592.1 and SFU28637.1 and SFU28652.1.
- NH3 + Glyoxalate → H2O + Iminoglycine in the cytosol. RXN-13329, no gene assigned.
- S-Adenosyl-L-methionine + 2-Demethylmenaquinone 8 → S-Adenosyl-homocysteine + H+ + Menaquinone 8 in the cytosol. S-adenosylmethione:2-demethylmenaquinone methyltransferase, no gene assigned.
- Menaquinone 8 + NADH + H+ → Menaquinol 8 + NAD in the cytosol. NADH dehydrogenase (menaquinone-8 & 0 protons) (EC 1.6.5.3), encoded by SFU80166.1.
- S-Dihydroorotate + Menaquinone 8 → Orotate + Menaquinol 8 in the cytosol. dihydroorotic acid (menaquinone-8) (EC 1.3.3.1), encoded by SFU80093.1.
- L-Lactate + Menaquinone 8 → Pyruvate + Menaquinol 8 in the cytosol. L-Lactate dehydrogenase (menaquinone) (EC 1.1.2.3), encoded by SFU55471.1.
- UTP + Pyruvate → UDP + Phosphoenolpyruvate + H+ in the cytosol. UTP:pyruvate 2-O-phosphotransferase (EC 2.7.1.40), encoded by SFU27854.1.
- Pyruvate + CTP → Phosphoenolpyruvate + H+ + CDP in the cytosol. CTP:pyruvate 2-O-phosphotransferase (EC 2.7.1.40), encoded by SFU27854.1.
- Pyruvate + 2-Hydroxyethyl-ThPP → TPP + ALCTT in the cytosol. 2-Acetolactate pyruvate-lyase (carboxylating) (EC 2.2.1.6), no gene assigned.
- 2-Oxobutyrate + 2-Hydroxyethyl-ThPP ⇌ TPP + 2-Aceto-2-hydroxybutanoate in the cytosol. (S)-2-Aceto-2-hydroxybutanoate pyruvate-lyase (carboxylating) (EC 2.2.1.6), encoded by SFU41173.1 and SFU41188.1.
- Glycolate + Menaquinone 8 → Glyoxalate + Menaquinol 8 in the cytosol. Glycolate oxidase, encoded by SFU28592.1 and SFU28637.1 and SFU28652.1.
- Glycerol-3-phosphate + CDP-1,2-dioctadecanoylglycerol ⇌ CMP + Phosphatidylglycerophosphate dioctadecanoyl in the cytosol. Phosphatidylglycerol synthase (n-C18:0) (EC 2.7.8.5), encoded by SFU74675.1.
- Phosphatidylglycerophosphate dioctadecanoyl + H2O → Phosphate + H+ + Phosphatidylglycerol dioctadecanoyl in the cytosol. phosphatidylglycerol phosphate phosphatase (n-C18:0) (EC 3.1.3.27), encoded by SFU73641.1.
- 2 Phosphatidylglycerol dioctadecanoyl → Glycerol + Stearoylcardiolipin (B. subtilis) in the cytosol. stearoyl-cardiolipin synthase, no gene assigned.
- Glycerophosphoserine + H2O ⇌ L-Serine + H+ + Glycerol-3-phosphate in the cytosol. Glycerophosphodiester phosphodiesterase (Glycerophosphoserine) (EC 3.1.4.46), encoded by SFU52441.1.
- CDP-1,2-diisotetradecanoylglycerol + L-Serine → Diisotetradecanoylphosphatidylserine + CMP + 2 H+ in the cytosol. isotetradecanoyl-CDPdiacylglycerol-serine O-phosphatidyltransferase (EC 2.7.8.8), encoded by SFU41130.1.
- 2 H+ + Diisotetradecanoylphosphatidylserine → Diisotetradecanoylphosphatidylethanolamine + CO2 in the cytosol. isotetradecanoyl-phosphatidylserine decarboxylase (EC 4.1.1.65), encoded by SFU41144.1.
- CDP-1,2-dihexadec-9-enoylglycerol + L-Serine → phosphatidylserine dihexadec-9-enoyl + CMP + 2 H+ in the cytosol. Phosphatidylserine syntase (n-C16:1) (EC 2.7.8.8), encoded by SFU41130.1.
- 2 H+ + phosphatidylserine dihexadec-9-enoyl → phosphatidylethanolamine dihexadec-9enoyl + CO2 in the cytosol. Phosphatidylserine decarboxylase (n-C16:1) (EC 4.1.1.65), encoded by SFU41144.1.
- CDP-1,2-dianteisopentadecanoylglycerol + L-Serine → Dianteisopentadecanoylphosphatidylserine + CMP + 2 H+ in the cytosol. anteisopentadecanoyl-CDPdiacylglycerol-serine O-phosphatidyltransferase (EC 2.7.8.8), encoded by SFU41130.1.
- 2 H+ + Dianteisopentadecanoylphosphatidylserine → Dianteisopentadecanoylphosphatidylethanolamine + CO2 in the cytosol. anteisopentadecanoyl-phosphatidylserine decarboxylase (EC 4.1.1.65), encoded by SFU41144.1.
- CDP-1,2-dianteisoheptadecanoylglycerol + L-Serine → Dianteisoheptadecanoylphosphatidylserine + CMP + 2 H+ in the cytosol. anteisoheptadecanoyl-CDPdiacylglycerol-serine O-phosphatidyltransferase (EC 2.7.8.8), encoded by SFU41130.1.
- 2 H+ + Dianteisoheptadecanoylphosphatidylserine → Dianteisoheptadecanoylphosphatidylethanolamine + CO2 in the cytosol. anteisoheptadecanoyl-phosphatidylserine decarboxylase (EC 4.1.1.65), encoded by SFU41144.1.
- L-Serine + CDP-1,2-dioctadecanoylglycerol → CMP + 2 H+ + phosphatidylserine dioctadecanoyl in the cytosol. Phosphatidylserine syntase (n-C18:0) (EC 2.7.8.8), encoded by SFU41130.1.
- phosphatidylserine dioctadecanoyl + 2 H+ → CO2 + phosphatidylethanolamine dioctadecanoyl in the cytosol. Phosphatidylserine decarboxylase (n-C18:0) (EC 4.1.1.65), encoded by SFU41144.1.
- L-Serine + CDP-1,2-didodecanoylglycerol → CMP + 2 H+ + phosphatidylserine didodecanoyl in the cytosol. Phosphatidylserine syntase (n-C12:0) (EC 2.7.8.8), encoded by SFU41130.1.
- phosphatidylserine didodecanoyl + 2 H+ → phosphatidylethanolamine didodecanoyl + CO2 in the cytosol. Phosphatidylserine decarboxylase (n-C12:0) (EC 4.1.1.65), encoded by SFU41144.1.
- L-Serine + CDP-1,2-diisopentadecanoylglycerol → CMP + 2 H+ + Diisopentadecanoylphosphatidylserine in the cytosol. isopentadecanoyl-CDPdiacylglycerol-serine O-phosphatidyltransferase (EC 2.7.8.8), encoded by SFU41130.1.
- Diisopentadecanoylphosphatidylserine + 2 H+ → Diisopentadecanoylphosphatidylethanolamine + CO2 in the cytosol. isopentadecanoyl-phosphatidylserine decarboxylase (EC 4.1.1.65), encoded by SFU41144.1.
- CDP-1,2-diisoheptadecanoylglycerol + L-Serine → Diisoheptadecanoylphosphatidylserine + CMP + 2 H+ in the cytosol. isoheptadecanoyl-CDPdiacylglycerol-serine O-phosphatidyltransferase (EC 2.7.8.8), encoded by SFU41130.1.
- 2 H+ + Diisoheptadecanoylphosphatidylserine → Diisoheptadecanoylphosphatidylethanolamine + CO2 in the cytosol. isoheptadecanoyl-phosphatidylserine decarboxylase (EC 4.1.1.65), encoded by SFU41144.1.
- L-Serine + CDP-1,2-dioctadec-11-enoylglycerol → phosphatidylserine dioctadec-11-enoyl + CMP + 2 H+ in the cytosol. Phosphatidylserine syntase (n-C18:1) (EC 2.7.8.8), encoded by SFU41130.1.
- 2 H+ + phosphatidylserine dioctadec-11-enoyl → CO2 + phosphatidylethanolamine dioctadec-11-enoyl in the cytosol. Phosphatidylserine decarboxylase (n-C18:1) (EC 4.1.1.65), encoded by SFU41144.1.
- L-Serine + CDP-1,2-dihexadecanoylglycerol → CMP + 2 H+ + phosphatidylserine dihexadecanoyl in the cytosol. Phosphatidylserine syntase (n-C16:0) (EC 2.7.8.8), encoded by SFU41130.1.
- phosphatidylserine dihexadecanoyl + 2 H+ → CO2 + phosphatidylethanolamine dihexadecanoyl in the cytosol. Phosphatidylserine decarboxylase (n-C16:0) (EC 4.1.1.65), encoded by SFU41144.1.
- Glycerol-3-phosphate + CDP-1,2-dianteisoheptadecanoylglycerol ⇌ CMP + Dianteisoheptadecanoylphosphatidylglycerophosphate in the cytosol. anteisoheptadecanoyl-CDPdiacylglycerol:sn-glycerol-3-phosphate 3-phosphatidyltransferase (EC 2.7.8.5), encoded by SFU74675.1.
- Dianteisoheptadecanoylphosphatidylglycerophosphate + H2O → Dianteisoheptadecanoylphosphatidylglycerol + Phosphate + H+ in the cytosol. anteisoheptadecanoyl-Phosphatidylglycerophosphate phosphohydrolase (EC 3.1.3.27), encoded by SFU73641.1.
- Glycerol-3-phosphate + CDP-1,2-diisoheptadecanoylglycerol ⇌ CMP + Diisoheptadecanoylphosphatidylglycerophosphate in the cytosol. isoheptadecanoyl-CDPdiacylglycerol:sn-glycerol-3-phosphate 3-phosphatidyltransferase (EC 2.7.8.5), encoded by SFU74675.1.
- Diisoheptadecanoylphosphatidylglycerophosphate + H2O → Diisoheptadecanoylphosphatidylglycerol + Phosphate + H+ in the cytosol. isoheptadecanoyl-Phosphatidylglycerophosphate phosphohydrolase (EC 3.1.3.27), encoded by SFU73641.1.
- Glycerol-3-phosphate + CDP-1,2-diisotetradecanoylglycerol ⇌ CMP + Diisotetradecanoylphosphatidylglycerophosphate in the cytosol. isotetradecanoyl-CDPdiacylglycerol:sn-glycerol-3-phosphate 3-phosphatidyltransferase (EC 2.7.8.5), encoded by SFU74675.1.
- Diisotetradecanoylphosphatidylglycerophosphate + H2O → Diisotetradecanoylphosphatidylglycerol + Phosphate + H+ in the cytosol. isotetradecanoyl-Phosphatidylglycerophosphate phosphohydrolase (EC 3.1.3.27), encoded by SFU73641.1.
- Glycerol-3-phosphate + CDP-1,2-didodecanoylglycerol ⇌ CMP + Phosphatidylglycerophosphate didodecanoyl in the cytosol. Phosphatidylglycerol synthase (n-C12:0) (EC 2.7.8.5), encoded by SFU74675.1.
- Phosphatidylglycerophosphate didodecanoyl + H2O → Phosphatidylglycerol didodecanoyl + Phosphate + H+ in the cytosol. phosphatidylglycerol phosphate phosphatase (n-C14:0) (EC 3.1.3.27), encoded by SFU73641.1.
- Glycerol-3-phosphate + CDP-1,2-dihexadec-9-enoylglycerol ⇌ CMP + Phosphatidylglycerophosphate dihexadec-9-enoyl in the cytosol. Phosphatidylglycerol synthase (n-C16:1) (EC 2.7.8.5), encoded by SFU74675.1.
- Phosphatidylglycerophosphate dihexadec-9-enoyl + H2O → Phosphatidylglycerol dihexadec-9-enoyl + Phosphate + H+ in the cytosol. phosphatidylglycerol phosphate phosphatase (n-C16:1) (EC 3.1.3.27), encoded by SFU73641.1.
- ocdca + 2-Acyl-sn-glycero-3-phosphoethanolamine (n-C18:0) + ATP → phosphatidylethanolamine dioctadecanoyl + PPi + AMP + H+ in the cytosol. 2-acyl-glycerophospho-ethanolamine acyltransferase (n-C18:0) (EC 2.3.1.40), encoded by SFU61653.1 or SFU61653.1.
- 2-Acyl-sn-glycero-3-phosphoglycerol octadecanoyl + ATP + ocdca → Phosphatidylglycerol dioctadecanoyl + PPi + AMP + H+ in the cytosol. 2-acyl-glycerophospho-glycerol acyltransferase (n-C18:0) (EC 2.3.1.40), encoded by SFU61653.1 or SFU61653.1.